Cardiolipin Biosynthesis CL(14:0/i-14:0/i-15:0/23:0) (PW204883)

Organism: Homo sapiens
Category: Metabolic

Reactions among these elements:
1. Dihydroxyacetone phosphate + NADH => Glycerol 3-phosphate + NAD; catalyst: Glycerol-3-phosphate dehydrogenase [NAD(+)], cytoplasmic (GPD1)
2. Tetradecanoyl-CoA  + Glycerol 3-phosphate => Coenzyme A + LysoPA(14:0/0:0); catalyst: Glycerol-3-phosphate acyltransferase (GPAM), glycerol-3-phosphate acyltransferase

Proteins:
Glycerol-3-phosphate dehydrogenase [NAD(+)], cytoplasmic (GPD1, P21695); 1-Acyl-sn-glycerol-3-phosphate acyltransferase epsilon (AGPAT5, Q9NUQ2); Phosphatidate cytidylyltransferase 2 (CDS2, O95674); CDP-diacylglycerol--glycerol-3-phosphate 3-phosphatidyltransferase, mitochondrial (PGS1, Q32NB8); Phosphatidylglycerophosphatase and protein-tyrosine phosphatase 1 (PTPMT1, Q8WUK0); Cardiolipin synthase (CRLS1, Q9UJA2); Glycerol-3-phosphate acyltransferase

Genes in the diagram:
GPAM

Metabolites:
Coenzyme A; Cytidine monophosphate; Cytidine triphosphate; Dihydroxyacetone phosphate; Glycerol 3-phosphate; Hydrogen Ion; Isotetradecanoyl-CoA; LysoPA(14:0/0:0); NAD; NADH; PG(16:0/16:0); Phosphate; Pyrophosphate; Tetradecanoyl-CoA ; Water

Description:
Cardiolipin (CL) is an important component of the inner mitochondrial membrane where it constitutes about 20% of the total lipid composition. It is essential for the optimal function of numerous enzymes that are involved in mitochondrial energy metabolism (Wikipedia). Cardiolipin biosynthesis occurs mainly in the mitochondria, but there also exists an alternative synthesis route for CDP-diacylglycerol that takes place in the endoplasmic reticulum. This second route may supplement this pathway. All membrane-localized enzymes are coloured dark green in the image. First, dihydroxyacetone phosphate (or glycerone phosphate) from glycolysis is used by the cytosolic enzyme glycerol-3-phosphate dehydrogenase [NAD(+)] to synthesize sn-glycerol 3-phosphate. Second, the mitochondrial outer membrane enzyme glycerol-3-phosphate acyltransferase esterifies an acyl-group to the sn-1 position of sn-glycerol 3-phosphate to form 1-acyl-sn-glycerol 3-phosphate (lysophosphatidic acid or LPA). Third, the enzyme 1-acyl-sn-glycerol-3-phosphate acyltransferase converts LPA into phosphatidic acid (PA or 1,2-diacyl-sn-glycerol 3-phosphate) by esterifying an acyl-group to the sn-2 position of the glycerol backbone. PA is then transferred to the inner mitochondrial membrane to continue cardiolipin synthesis. Fourth, magnesium-dependent phosphatidate cytidylyltransferase catalyzes the conversion of PA into CDP-diacylglycerol. Fifth, CDP-diacylglycerol--glycerol-3-phosphate 3-phosphatidyltransferase synthesizes phosphatidylglycerophosphate (PGP). Sixth, phosphatidylglycerophosphatase and protein-tyrosine phosphatase dephosphorylates PGP to form phosphatidylglycerol (PG). Last, cardiolipin synthase catalyzes the synthesis of cardiolipin by transferring a phosphatidyl group from a second CDP-diacylglycerol to PG. It requires a divalent metal cation cofactor.

References:
PMID 16678169, PMID 21173190, PMID 22409430, PMID 16460752